Butanoate metabolism in Staphylococcus aureus subsp aureus CIG1057
Subsystem of AGORA2 Staphylococcus aureus subsp aureus CIG1057, a genome-scale metabolic model of Staphylococcus aureus subsp aureus CIG1057, version 2.01. It holds 5 reactions and 5 genes.

reaction | equation | compartment | EC | gene rule | PMID
ACLDC: acetolactate decarboxylase | (S)-2-Acetolactate + H+ → (R)-Acetoin + CO2 | cytosol | 4.1.1.5 | SACIG1057_RS04680 or SACIG1057_RS06585 | -
ACTNDH: acetoin dehydrogenase complex | (R)-Acetoin + CoA + NAD+ ⇌ Acetaldehyde + Acetyl-CoA + H+ + NADH | cytosol | 2.3.1.190 | - | -
BTDD_RR: R R butanediol dehydrogenase | R R 2 3 Butanediol + NAD+ ⇌ (R)-Acetoin + H+ + NADH | cytosol | 1.1.1.4 | SACIG1057_RS07700 | -
ACOAD1: acyl-CoA dehydrogenase (butanoyl-CoA) | crotonoyl-CoA(4-) + H+ + NADH ⇌ Butanoyl-CoA + NAD+ | cytosol | 1.3.8.1 | SACIG1057_RS07945 or SACIG1057_RS05055 | -
ACOAD2: acyl-CoA dehydrogenase (hexanoyl-CoA) | H+ + trans-Hex-2-enoyl-CoA + NADH ⇌ Hexanoyl-CoA (n-C6:0CoA) + NAD+ | cytosol | 1.3.8.1 | SACIG1057_RS07945 or SACIG1057_RS05055 | -

Genes: SACIG1057_RS04680, SACIG1057_RS06585, SACIG1057_RS07945, SACIG1057_RS05055, SACIG1057_RS07700